Carotenoid biosynthesis in Rhodobacter sphaeroides (strain ATCC 17023 / 2.4.1 / NCIB 8253 / DSM 158)
Subsystem of Path2Models BMID000000140612, a genome-scale metabolic model of Rhodobacter sphaeroides (strain ATCC 17023 / 2.4.1 / NCIB 8253 / DSM 158). It holds 28 reactions and 11 genes.
The model assigns no subsystems; reactions are grouped by the KEGG pathway of their KEGG reaction, so a group may be only a fragment of its pathway. Arrows are two-way because the pipeline did not curate directions.

1. demethylspheroidene O-methyltransferase (MNXR17372_i), EC 2.1.1.-, 2.1.1.210
   H(+) + S-adenosyl-L-homocysteine + methoxyneurosporene <=> S-adenosyl-L-methionine + 1-hydroxyneurosporene  (intracellular)
   Genes: RSP_0264 or MetaCyc_GJAS_1922_MONOMER

2. 1-hydroxy-1,2-dihydrolycopene:acceptor oxidoreductase (MNXR17373_i), EC 1.3.99.27
   demethylspheroidene <=> 1-hydroxyneurosporene  (intracellular)
   Genes: RSP_0266

3. lycopene hydro-lyase (1-hydroxy-1,2-dihydrolycopene-forming) (MNXR17371_i), EC 4.2.1.131
   H2O + neurosporene <=> 1-hydroxyneurosporene  (intracellular)
   Genes: RSP_0267 or MetaCyc_GJAS_1925_MONOMER

4. S-adenosyl-L-methionine:demethylspheroidene O-methyltransferase (MNXR9464_i), EC 2.1.1.210
   H(+) + S-adenosyl-L-homocysteine + spheroidene <=> S-adenosyl-L-methionine + demethylspheroidene  (intracellular)
   Genes: RSP_0264 or MetaCyc_GJAS_1922_MONOMER

5. S-adenosyl-L-methionine:demethylspheroidene O-methyltransferase (MNXR17363_i), EC 2.1.1.-, 2.1.1.210
   H(+) + S-adenosyl-L-homocysteine + spirilloxanthin <=> S-adenosyl-L-methionine + hydroxyspirilloxanthin  (intracellular)
   Genes: RSP_0264

6. 1-hydroxy-1,2-dihydrolycopene:acceptor oxidoreductase (MNXR17362_i), EC 1.3.99.27
   rhodovibrin <=> hydroxyspirilloxanthin  (intracellular)
   Genes: RSP_0266

7. S-adenosyl-L-methionine:demethylspheroidene O-methyltransferase (MNXR17368_i), EC 2.1.1.210
   H(+) + S-adenosyl-L-homocysteine + 3,4,3',4'-Tetrahydrospirilloxanthin <=> S-adenosyl-L-methionine + 3',4'-Dihydrorhodovibrin  (intracellular)
   Genes: RSP_0264

8. lycopene hydro-lyase (1-hydroxy-1,2-dihydrolycopene-forming) (MNXR17367_i), EC 4.2.1.131
   H2O + 3,4-Dihydroanhydrorhodovibrin <=> 3',4'-Dihydrorhodovibrin  (intracellular)
   Genes: RSP_0267

9. S-adenosyl-L-methionine:demethylspheroidene O-methyltransferase (MNXR17366_i), EC 2.1.1.210
   H(+) + S-adenosyl-L-homocysteine + 3,4-Dihydroanhydrorhodovibrin <=> rhodopin + S-adenosyl-L-methionine  (intracellular)
   Genes: RSP_0264

10. 1-hydroxy-1,2-dihydrolycopene:acceptor oxidoreductase (MNXR57526_i), EC 1.3.99.27
   AH2 + (3E)-3,4-didehydrorhodopin <=> rhodopin + an oxidized electron acceptor  (intracellular)
   Genes: RSP_0266

11. lycopene hydro-lyase (1-hydroxy-1,2-dihydrolycopene-forming) (MNXR9573_i), EC 4.2.1.131
   H2O + lycopene <=> rhodopin  (intracellular)
   Genes: RSP_0267

12. 15-cis-phytoene:acceptor oxidoreductase (MNXR61213_i), EC 1.3.99.-, 1.3.99.28, 1.3.99.29, 1.3.99.30, 1.3.99.31
   15-cis-phytoene + an oxidized electron acceptor <=> all-trans-phytofluene + AH2  (intracellular)
   Genes: RSP_0271

13. 15-cis-phytoene:acceptor oxidoreductase (MNXR59715_i), EC 1.3.5.5, 1.3.99.-, 1.3.99.28, 1.3.99.29, 1.3.99.30, 1.3.99.31
   all-trans-zeta-carotene + AH2 <=> all-trans-phytofluene + an oxidized electron acceptor  (intracellular)
   Genes: RSP_0271

14. Neurosporene, hydrogen-donor:oxygen oxidoreductase (MNXR59719_i), EC 1.3.5.6, 1.3.99.26, 1.3.99.30, 1.3.99.31
   2 H2O + lycopene + an oxidized electron acceptor <=> AH2 + dioxygen + neurosporene  (intracellular)
   Genes: RSP_0271

15. zeta-Carotene, hydrogen-donor:oxygen oxidoreductase (MNXR59717_i), EC 1.3.5.6, 1.3.99.26, 1.3.99.28, 1.3.99.30, 1.3.99.31
   2 H2O + an oxidized electron acceptor + neurosporene <=> all-trans-zeta-carotene + AH2 + dioxygen  (intracellular)
   Genes: RSP_0271

16. R07538 (MNXR17376_i), EC 1.14.15.9
   H2O + Hydroxyspheroidenone <=> dioxygen + Hydroxyspheroidene  (intracellular)
   Genes: RSP_0272

17. lycopene hydro-lyase (1-hydroxy-1,2-dihydrolycopene-forming) (MNXR17374_i), EC 4.2.1.131
   H2O + spheroidene <=> Hydroxyspheroidene  (intracellular)
   Genes: RSP_0267

18. R07537 (MNXR60436_i), EC 1.14.15.9
   reduced ferredoxin + spheroidene + dioxygen <=> oxidized ferredoxin + H2O + spheroiden-2-one  (intracellular)
   Genes: RSP_0272 or MetaCyc_GJAS_1929_MONOMER

19. lycopene hydro-lyase (1-hydroxy-1,2-dihydrolycopene-forming) (MNXR17377_i), EC 4.2.1.131
   H2O + spheroiden-2-one <=> Hydroxyspheroidenone  (intracellular)
   Genes: RSP_0267

20. R07526 (MNXR60433_i), EC 1.-.-.-, 1.14.15.9
   reduced ferredoxin + dioxygen + 2-oxospirilloxanthin <=> oxidized ferredoxin + H2O + 2,2'-dioxospirilloxanthin  (intracellular)
   Genes: RSP_0272

21. R07525 (MNXR60432_i), EC 1.-.-.-, 1.14.15.9
   reduced ferredoxin + dioxygen + spirilloxanthin <=> oxidized ferredoxin + H2O + 2-oxospirilloxanthin  (intracellular)
   Genes: RSP_0272

22. S-adenosyl-L-methionine:demethylspheroidene O-methyltransferase (MNXR17360_i), EC 2.1.1.-, 2.1.1.210
   H(+) + S-adenosyl-L-homocysteine + anhydrorhodovibrin <=> S-adenosyl-L-methionine + (3E)-3,4-didehydrorhodopin  (intracellular)
   Genes: RSP_0264

23. lycopene hydro-lyase (1-hydroxy-1,2-dihydrolycopene-forming) (MNXR17361_i), EC 4.2.1.131
   H2O + anhydrorhodovibrin <=> rhodovibrin  (intracellular)
   Genes: RSP_0267

24. lycopene hydro-lyase (1-hydroxy-1,2-dihydrolycopene-forming) (MNXR17356_i), EC 4.2.1.131
   gamma-carotene + H2O <=> 1'-Hydroxy-gamma-carotene  (intracellular)
   Genes: RSP_0267

25. lycopene hydro-lyase (1-hydroxy-1,2-dihydrolycopene-forming) (MNXR17381_i), EC 4.2.1.131
   H2O + Chlorobactene <=> Hydroxychlorobactene  (intracellular)
   Genes: RSP_0267

26. Geranylgeranyl-diphosphate:geranylgeranyl-diphosphate geranylgeranyltransferase (MNXR57020_i), EC 2.5.1.32, 2.5.1.99
   2 Geranylgeranyl diphosphate <=> diphosphate(3-) + (1R,2R,3R)-prephytoene diphosphate  (intracellular)
   Genes: RSP_0270 or MetaCyc_GJAS_1927_MONOMER

27. prephytoene diphosphate:geranylgeranyl-diphosphate geranylgeranyltransferase (MNXR15602_i), EC 2.5.1.32
   diphosphate(3-) + 15-cis-phytoene <=> (1R,2R,3R)-prephytoene diphosphate  (intracellular)
   Genes: RSP_0270 or MetaCyc_GJAS_1927_MONOMER

28. prephytoene diphosphate:geranylgeranyl-diphosphate geranylgeranyltransferase (MNXR8603_i), EC 2.5.1.32, 2.5.1.99
   diphosphate(3-) + all-trans-phytoene <=> (1R,2R,3R)-prephytoene diphosphate  (intracellular)
   Genes: RSP_0270 or MetaCyc_GJAS_1343_MONOMER

Genes: RSP_0264, MetaCyc_GJAS_1922_MONOMER, RSP_0272, MetaCyc_GJAS_1929_MONOMER, RSP_0266, RSP_0267, MetaCyc_GJAS_1925_MONOMER, RSP_0270, MetaCyc_GJAS_1927_MONOMER, MetaCyc_GJAS_1343_MONOMER, RSP_0271